Pyruvate metabolism in an organism or community that the file does not name
Subsystem of Automatically generated from KEGG database (eljungqvist/eciGEL), a genome-scale metabolic model of an organism or community that the file does not name. It holds 9 reactions and 5 genes.

1. (S)-lactaldehyde:NAD+ oxidoreductase (R01446_EXP_1), EC 1.2.1.22
   H2O + NAD+ + (S)-Lactaldehyde => NADH + 2 H+ + (S)-Lactate  (cytosol)
   Genes: IB49_05715
   Note: Included by getKEGGModelForOrganism (using HMMs)

2. (S)-lactaldehyde:NAD+ oxidoreductase (R01446_EXP_2), EC 1.2.1.22
   H2O + NAD+ + (S)-Lactaldehyde => NADH + 2 H+ + (S)-Lactate  (cytosol)
   Genes: IB49_01455
   Note: Included by getKEGGModelForOrganism (using HMMs)

3. pyruvaldehyde:NAD+ oxidoreductase; (R00203), EC 1.2.1.22, 1.2.1.23
   H2O + NAD+ + Methylglyoxal => NADH + Pyruvate + 2 H+  (cytosol)
   Genes: IB49_05715
   Note: Included by getKEGGModelForOrganism (using HMMs)

4. Pyruvate:oxygen 2-oxidoreductase (phosphorylating) (R00207), EC 1.2.3.3
   Oxygen + Orthophosphate + Pyruvate + H+ => CO2 + Hydrogen peroxide + Acetyl phosphate  (cytosol)
   Genes: IB49_05185
   Note: Included by getKEGGModelForOrganism (using HMMs)

5. pyruvate:ubiquinone oxidoreductase (R03145), EC 1.2.5.1
   H2O + Pyruvate + Ubiquinone => CO2 + Acetate + Ubiquinol  (cytosol)
   Genes: IB49_05185
   Note: Included by getKEGGModelForOrganism (using HMMs)

6. (R)-Lactaldehyde:NAD+ oxidoreductase (R02527_EXP_1), EC 1.1.1.78, 1.1.1.79
   NAD+ + (R)-Lactaldehyde => NADH + H+ + Methylglyoxal  (cytosol)
   Genes: IB49_06925
   Note: Included by getKEGGModelForOrganism (using HMMs)

7. (R)-Lactaldehyde:NAD+ oxidoreductase (reversible) (R02527_REV_EXP_1), EC 1.1.1.78, 1.1.1.79
   NADH + H+ + Methylglyoxal => NAD+ + (R)-Lactaldehyde  (cytosol)
   Genes: IB49_06925
   Note: Included by getKEGGModelForOrganism (using HMMs)

8. (R)-Lactaldehyde:NAD+ oxidoreductase (R02527_EXP_2), EC 1.1.1.78, 1.1.1.79
   NAD+ + (R)-Lactaldehyde => NADH + H+ + Methylglyoxal  (cytosol)
   Genes: IB49_12460
   Note: Included by getKEGGModelForOrganism (using HMMs)

9. (R)-Lactaldehyde:NAD+ oxidoreductase (reversible) (R02527_REV_EXP_2), EC 1.1.1.78, 1.1.1.79
   NADH + H+ + Methylglyoxal => NAD+ + (R)-Lactaldehyde  (cytosol)
   Genes: IB49_12460
   Note: Included by getKEGGModelForOrganism (using HMMs)

Genes: IB49_05715, IB49_05185, IB49_01455, IB49_06925, IB49_12460